One subsystem of Model Exported from COBRA Toolbox (emilpaulitz/PCM), a genome-scale metabolic model of an organism or community that the file does not name: 6 reactions and 1 gene.

1. dTDP-4-dehydro-6-deoxy-alpha-D-glucose 3,5-epimerase;
   dTDP-4-oxo-6-deoxy-D-glucose → dTDP-4-dehydro-beta-L-rhamnose  (chloroplast)
   Note: Evidence and GPR from Uniprot or BRENDA

2. dTDP-beta-L-rhamnose:NADP+ 4-oxidoreductase;
   NADPH + H+, proton + dTDP-4-dehydro-beta-L-rhamnose → NADP+ + dTDP-L-rhamnose  (chloroplast)
   Note: Evidence and GPR from Uniprot or BRENDA

3. Phosphoglucomutase, EC 5.4.2.2
   beta-D-glucose 6-phosphate → Glucose 1-phosphate  (chloroplast)
   Genes: ATCol_0_5G49490

4. Phosphoglucomutase (reversible), EC 5.4.2.2
   Glucose 1-phosphate → beta-D-glucose 6-phosphate  (chloroplast)
   Genes: ATCol_0_5G49490

5. alpha-D-glucose 1,6-phosphomutase, EC 5.4.2.2
   2 H+, proton + Glucose 1-phosphate → D-Glucose 6-phosphate  (chloroplast)
   Genes: ATCol_0_5G49490

6. alpha-D-glucose 1,6-phosphomutase (reversible), EC 5.4.2.2
   D-Glucose 6-phosphate → 2 H+, proton + Glucose 1-phosphate  (chloroplast)
   Genes: ATCol_0_5G49490

Subsystem: MetaCyc:dTDP-beta-L-rhamnose biosynthesis